Reactions with no subsystem in Streptococcus gordonii str. Challis substr. CH1 (part 1 of 2)
Subsystem of KBase model GCF_000017005.1, a genome-scale metabolic model of Streptococcus gordonii str. Challis substr. CH1. It holds 232 reactions and 167 genes.

1. citrate hydroxymutase (rxn00973_c0), EC 4.2.1.3
   Citrate <=> Isocitrate  (cytosol)
   Genes: SGO_RS07905
   KEGG R01324

2. (S,S)-Butane-2,3-diol:NAD+ oxidoreductase (rxn02632_c0)
   NAD + (S,S)-2,3-Butanediol <=> NADH + H+ + (S)-Acetoin  (cytosol)
   Genes: SGO_RS02180

3. [Acyl-carrier-protein] acetyltransferase (rxn05457_c0)
   CoA + Myristoyl-ACP <=> Myristoyl-CoA + ACP  (cytosol)
   Genes: SGO_RS08310

4. myristoyl-glycerol-3-phosphate O-acyltransferase (rxn10203_c0), EC 2.3.1.15
   Glycerol-3-phosphate + Myristoyl-CoA => CoA + 1-tetradecanoyl-sn-glycerol 3-phosphate  (cytosol)
   Genes: SGO_RS06120 and SGO_RS00155

5. myristoyl-1-acylglycerol-3-phosphate O-acyltransferase (rxn10212_c0), EC 2.3.1.51
   H+ + Myristoyl-CoA + 1-tetradecanoyl-sn-glycerol 3-phosphate => CoA + 1,2-ditetradecanoyl-sn-glycerol 3-phosphate  (cytosol)
   Genes: SGO_RS07860

6. stearyl-ACP:[acyl-carrier-protein] transferase (rxn05459_c0), EC 2.3.1.3
   CoA + H+ + Octodecanoyl-ACP <=> strcoa + ACP  (cytosol)
   Genes: SGO_RS08310

7. stearoyl-1-acylglycerol-3-phosphate O-acyltransferase (rxn10213_c0), EC 2.3.1.51
   H+ + strcoa + 1-octadecanoyl-sn-glycerol 3-phosphate => CoA + 1,2-dioctadecanoyl-sn-glycerol 3-phosphate  (cytosol)
   Genes: SGO_RS07860

8. 13-methyl-tetra-decanoyl-ACP:[acyl-carrier-protein] transferase (rxn05453_c0), EC 2.3.1.0
   CoA + 2 H+ + 13-methyl-tetra-decanoyl-ACP <=> fa3coa + ACP  (cytosol)
   Genes: SGO_RS08310

9. isopentadecanoyl-glycerol-3-phosphate O-acyltransferase (rxn10208_c0), EC 2.3.1.15
   Glycerol-3-phosphate + fa3coa => CoA + 1-isopentadecanoyl-sn-glycerol 3-phosphate  (cytosol)
   Genes: SGO_RS06120 and SGO_RS00155

10. isopentadecanoyl-1-acylglycerol-3-phosphate O-acyltransferase (rxn10217_c0), EC 2.3.1.51
   fa3coa + 1-isopentadecanoyl-sn-glycerol 3-phosphate => CoA + H+ + 1,2-diisopentadecanoyl-sn-glycerol 3-phosphate  (cytosol)
   Genes: SGO_RS07860

11. isopentadecanoyl-Diacylglycerol kinase (rxn10256_c0), EC 2.7.1.107
   ATP + 1,2-Diisopentadecanoyl-sn-glycerol <=> ADP + 1,2-diisopentadecanoyl-sn-glycerol 3-phosphate  (cytosol)
   Genes: SGO_RS03505

12. isopentadecanoyl-phosphatidate cytidylyltransferase (rxn10223_c0), EC 2.7.7.41
   CTP + 1,2-diisopentadecanoyl-sn-glycerol 3-phosphate <=> PPi + H+ + CDP-1,2-diisopentadecanoylglycerol  (cytosol)
   Genes: SGO_RS09075

13. isopentadecanoyl-CDPdiacylglycerol:sn-glycerol-3-phosphate 3-phosphatidyltransferase (rxn10262_c0), EC 2.7.8.5
   Glycerol-3-phosphate + CDP-1,2-diisopentadecanoylglycerol <=> CMP + Diisopentadecanoylphosphatidylglycerophosphate  (cytosol)
   Genes: SGO_RS00070

14. isopentadecanoyl-Phosphatidylglycerophosphate phosphohydrolase (rxn10268_c0), EC 3.1.3.27
   H2O + Diisopentadecanoylphosphatidylglycerophosphate => Phosphate + H+ + Diisopentadecanoylphosphatidylglycerol  (cytosol)
   Genes: SGO_RS07590

15. isopentadecanoyl-cardiolipin synthase (rxn10340_c0)
   2 Diisopentadecanoylphosphatidylglycerol <=> Glycerol + Isopentadecanoylcardiolipin (B. subtilis)  (cytosol)
   Genes: SGO_RS09950

16. stearoyl-cardiolipin synthase (rxn10336_c0)
   2 Phosphatidylglycerol dioctadecanoyl <=> Glycerol + Stearoylcardiolipin (B. subtilis)  (cytosol)
   Genes: SGO_RS09950

17. isoheptadecanoyl-cardiolipin synthase (rxn10337_c0)
   2 Diisoheptadecanoylphosphatidylglycerol <=> Glycerol + Isoheptadecanoylcardiolipin (B. subtilis)  (cytosol)
   Genes: SGO_RS09950

18. anteisoheptadecanoyl-cardiolipin synthase (rxn10338_c0)
   2 Dianteisoheptadecanoylphosphatidylglycerol <=> Glycerol + Anteisoheptadecanoylcardiolipin (B. subtilis)  (cytosol)
   Genes: SGO_RS09950

19. myristoyl-cardiolipin synthase (rxn10335_c0)
   2 Phosphatidylglycerol ditetradecanoyl <=> Glycerol + Myristoylcardiolipin (B. subtilis)  (cytosol)
   Genes: SGO_RS09950

20. isohexadecanoyl-cardiolipin synthase (rxn10342_c0)
   2 Diisohexadecanoylphosphatidylglycerol <=> Glycerol + Isohexadecanoylcardiolipin (B. subtilis)  (cytosol)
   Genes: SGO_RS09950

21. palmitoyl-cardiolipin synthase (rxn10334_c0)
   2 Phosphatidylglycerol dihexadecanoyl <=> Glycerol + Palmitoylcardiolipin (B. subtilis)  (cytosol)
   Genes: SGO_RS09950

22. isotetradecanoyl-cardiolipin synthase (rxn10339_c0)
   2 Diisotetradecanoylphosphatidylglycerol <=> Glycerol + Isotetradecanoylcardiolipin (B. subtilis)  (cytosol)
   Genes: SGO_RS09950

23. anteisopentadecanoyl-cardiolipin synthase (rxn10341_c0)
   2 Dianteisopentadecanoylphosphatidylglycerol <=> Glycerol + Anteisopentadecanoylcardiolipin (B. subtilis)  (cytosol)
   Genes: SGO_RS09950

24. GramPositiveBiomass auto biomass (bio1_biomass)
   41.2914 ATP + 0.00793966 NAD + 0.00793966 NADP + 0.00793966 CoA + 0.00793966 FAD + 0.00793966 Pyridoxal phosphate + 0.00793966 S-Adenosyl-L-methionine + 0.261005 L-Glutamate + 0.00793966 Heme + 0.00793966 Mn2+ + 0.409331 Glycine + 0.00793966 Zn2+ + 0.267561 L-Alanine + 0.0424026 GTP + 0.323695 L-Lysine + 0.148326 L-Aspartate + 0.00793966 GSH + 0.00793966 Sulfate + 0.193398 L-Arginine + 0.0261242 CTP + 0.261005 L-Glutamine + 0.216753 L-Serine + 0.00793966 TPP + 0.00793966 Cu2+ + 0.113498 L-Methionine + 0.0282247 UTP + 0.00793966 Ca2+ + 0.0544956 L-Tryptophan + 0.176189 L-Phenylalanine + 41.257 H+ + 0.11104 L-Tyrosine + 0.056954 L-Cysteine + 0.00793966 Tetrahydrofolate + 0.00793966 Cl- + 0.34746 L-Leucine + 0.0159912 dATP + 0.00793966 Putrescine + 0.0819482 L-Histidine + 0.161028 L-Proline + 0.148326 L-Asparagine + 0.00793966 Co2+ + 0.307716 L-Valine + 0.186842 L-Threonine + 0.00793966 Calomide + 0.00793966 10-Formyltetrahydrofolate + 0.00793966 K+ + 0.00793966 Riboflavin + 0.0108848 dGTP + 0.00793966 Mg + 0.00793966 Spermidine + 0.270429 L-Isoleucine + 0.00793966 5-Methyltetrahydrofolate + 0.0108848 dCTP + 0.0159912 TTP + 0.00793966 Siroheme + 0.00180606 Bactoprenyl diphosphate + 0.00793966 Fe2+ + 0.00793966 fe3 + 0.00180606 tcam + 0.00793966 ACP + 0.00793966 2-Demethylmenaquinone 8 + 0.00793966 Menaquinone 8 + 0.00858713 phosphatidylethanolamine dioctadecanoyl + 0.00858713 Phosphatidylglycerol dioctadecanoyl + 0.00793966 Ubiquinone-8 + 0.00180606 Peptidoglycan polymer (n subunits) + 0.00180606 glycerol teichoic acid (n=45), linked, unsubstituted + 0.00180606 glycerol teichoic acid (n=45), linked, D-ala substituted + 0.00180606 glycerol teichoic acid (n=45), linked, glucose substituted + 0.00858713 Diisoheptadecanoylphosphatidylethanolamine + 0.00858713 Dianteisoheptadecanoylphosphatidylethanolamine + 0.00858713 Diisoheptadecanoylphosphatidylglycerol + 0.00858713 Dianteisoheptadecanoylphosphatidylglycerol + 0.00180606 Stearoyllipoteichoic acid (n=24), linked, unsubstituted + 0.00180606 Isoheptadecanoyllipoteichoic acid (n=24), linked, unsubstituted + 0.00180606 Anteisoheptadecanoyllipoteichoic acid (n=24), linked, unsubstituted + 0.00180606 Stearoyllipoteichoic acid (n=24), linked, glucose substituted + 0.00180606 Isoheptadecanoyllipoteichoic acid (n=24), linked, glucose substituted + 0.00180606 Anteisoheptadecanoyllipoteichoic acid (n=24), linked, glucose substituted + 0.00180606 Stearoyllipoteichoic acid (n=24), linked, N-acetyl-D-glucosamine + 0.00180606 Isoheptadecanoyllipoteichoic acid (n=24), linked, N-acetyl-D-glucosamine + 0.00180606 Anteisoheptadecanoyllipoteichoic acid (n=24), linked, N-acetyl-D-glucosamine + 0.00180606 Stearoyllipoteichoic acid (n=24), linked, D-alanine substituted + 0.00180606 Isoheptadecanoyllipoteichoic acid (n=24), linked, D-alanine substituted + 0.00180606 Anteisoheptadecanoyllipoteichoic acid (n=24), linked, D-alanine substituted + 0.00858713 Stearoylcardiolipin (B. subtilis) + 0.00858713 Isoheptadecanoylcardiolipin (B. subtilis) + 0.00858713 Anteisoheptadecanoylcardiolipin (B. subtilis) + Protein biosynthesis + DNA replication + RNA transcription => 45.354 H2O + 41.257 ADP + 41.2491 Phosphate + 0.184898 PPi + 0.00793966 Dimethylbenzimidazole + 0.00793966 Cobinamide + Biomass + 0.00793966 apo-ACP + 0.00722423 Peptidoglycan polymer (n-1 subunits)  (cytosol)

25. Peptidoglycan subunit synthesis (rxn10199_c0)
   Undecaprenyl-diphospho-N-acetylmuramoyl--N-acetylglucosamine-L-ala-D-glu-meso-2-6-diaminopimeloyl-D-ala-D-ala + Peptidoglycan polymer (n-1 subunits) <=> Bactoprenyl diphosphate + Peptidoglycan polymer (n subunits)  (cytosol)
   Genes: SGO_RS09835 and SGO_RS02885 and SGO_RS09440

26. Teichoic acid (glucose substituted) export (rxn10195_c0), EC 3.6.3.40
   Prenol-45n teichoic acid-glucose substituted + Peptidoglycan polymer (n-1 subunits) => H+ + Undecaprenylphosphate + glycerol teichoic acid (n=45), linked, glucose substituted  (cytosol)

27. Teichoic acid (unsubstituted) export (rxn10194_c0), EC 3.6.3.40
   Prenol-45n teichoic acid + Peptidoglycan polymer (n-1 subunits) => H+ + Undecaprenylphosphate + glycerol teichoic acid (n=45), linked, unsubstituted  (cytosol)

28. Teichoic acid (D-alanine substituted) export (rxn10196_c0), EC 3.6.3.40
   Prenol-45n teichoic acid-alanine substituted + Peptidoglycan polymer (n-1 subunits) => H+ + Undecaprenylphosphate + glycerol teichoic acid (n=45), linked, D-ala substituted  (cytosol)

29. isopentadecanoyl-CDPdiacylglycerol-serine O-phosphatidyltransferase (rxn10229_c0), EC 2.7.8.8
   L-Serine + CDP-1,2-diisopentadecanoylglycerol => CMP + 2 H+ + Diisopentadecanoylphosphatidylserine  (cytosol)
   Genes: SGO_RS04585

30. isopentadecanoyl-phosphatidylserine decarboxylase (rxn10235_c0), EC 4.1.1.65
   2 H+ + Diisopentadecanoylphosphatidylserine <=> CO2 + Diisopentadecanoylphosphatidylethanolamine  (cytosol)
   Genes: SGO_RS04590

31. 2-methylbutanoyl-CoA:[acyl-carrier-protein] transferase (rxn05358_c0), EC 2.3.1.0
   2-Methylbutyryl-CoA + ACP <=> CoA + H+ + 2-methylbutyryl-ACP  (cytosol)
   Genes: SGO_RS08310

32. 4-methyl-3-oxo-hexanoyl-ACP:malonyl-[acyl-carrier-protein] C-acyltransferase (decarboxylating) (rxn05359_c0), EC 2.3.1.0
   Malonyl-acyl-carrierprotein- + 2-methylbutyryl-ACP => CO2 + ACP + 4-methyl-3-oxo-hexanoyl-ACP  (cytosol)
   Genes: SGO_RS08325 and SGO_RS08300

33. 2-methylpropionyl-CoA:[acyl-carrier-protein] transferase (rxn05408_c0), EC 2.3.1.0
   Isobutyryl-CoA + ACP <=> CoA + H+ + isobutyryl-ACP  (cytosol)
   Genes: SGO_RS08310

34. 2-methylpropionyl-ACP:malonyl-[acyl-carrier-protein] C-acyltransferase (decarboxylating) (rxn05409_c0), EC 2.3.1.0
   Malonyl-acyl-carrierprotein- + isobutyryl-ACP => CO2 + ACP + 4-methyl-3-oxo-pentanoyl-ACP  (cytosol)
   Genes: SGO_RS08325 and SGO_RS08300

35. 14-methyl-hexa-decanoyl-ACP:[acyl-carrier-protein] transferase (rxn05452_c0), EC 2.3.1.0
   CoA + 2 H+ + 14-methyl-hexa-decanoyl-ACP <=> fa12coa + ACP  (cytosol)
   Genes: SGO_RS08310

36. anteisoheptadecanoyl-1-acylglycerol-3-phosphate O-acyltransferase (rxn10215_c0), EC 2.3.1.51
   fa12coa + 1-anteisoheptadecanoyl-sn-glycerol 3-phosphate => CoA + H+ + 1,2-dianteisoheptadecanoyl-sn-glycerol 3-phosphate  (cytosol)
   Genes: SGO_RS07860

37. anteisoheptadecanoyl-Diacylglycerol kinase (rxn10254_c0), EC 2.7.1.107
   ATP + 1,2-Dianteisoheptadecanoyl-sn-glycerol <=> ADP + 1,2-dianteisoheptadecanoyl-sn-glycerol 3-phosphate  (cytosol)
   Genes: SGO_RS03505

38. anteisoheptadecanoyl-phosphatidate cytidylyltransferase (rxn10221_c0), EC 2.7.7.41
   CTP + 1,2-dianteisoheptadecanoyl-sn-glycerol 3-phosphate <=> PPi + H+ + CDP-1,2-dianteisoheptadecanoylglycerol  (cytosol)
   Genes: SGO_RS09075

39. anteisoheptadecanoyl-CDPdiacylglycerol-serine O-phosphatidyltransferase (rxn10227_c0), EC 2.7.8.8
   L-Serine + CDP-1,2-dianteisoheptadecanoylglycerol => CMP + 2 H+ + Dianteisoheptadecanoylphosphatidylserine  (cytosol)
   Genes: SGO_RS04585

40. anteisoheptadecanoyl-phosphatidylserine decarboxylase (rxn10233_c0), EC 4.1.1.65
   2 H+ + Dianteisoheptadecanoylphosphatidylserine <=> CO2 + Dianteisoheptadecanoylphosphatidylethanolamine  (cytosol)
   Genes: SGO_RS04590

41. anteisoheptadecanoyl-CDPdiacylglycerol:sn-glycerol-3-phosphate 3-phosphatidyltransferase (rxn10260_c0), EC 2.7.8.5
   Glycerol-3-phosphate + CDP-1,2-dianteisoheptadecanoylglycerol <=> CMP + Dianteisoheptadecanoylphosphatidylglycerophosphate  (cytosol)
   Genes: SGO_RS00070

42. anteisoheptadecanoyl-Phosphatidylglycerophosphate phosphohydrolase (rxn10266_c0), EC 3.1.3.27
   H2O + Dianteisoheptadecanoylphosphatidylglycerophosphate => Phosphate + H+ + Dianteisoheptadecanoylphosphatidylglycerol  (cytosol)
   Genes: SGO_RS07590

43. anteisoheptadecanoyl-glycerol-3-phosphate O-acyltransferase (rxn10206_c0), EC 2.3.1.15
   Glycerol-3-phosphate + fa12coa => CoA + 1-anteisoheptadecanoyl-sn-glycerol 3-phosphate  (cytosol)
   Genes: SGO_RS06120 and SGO_RS00155

44. 12-methyl-tetra-decanoyl-ACP:[acyl-carrier-protein] transferase (rxn05451_c0), EC 2.3.1.0
   CoA + 2 H+ + 12-methyl-tetra-decanoyl-ACP <=> fa4coa + ACP  (cytosol)
   Genes: SGO_RS08310

45. anteisopentadecanoyl-glycerol-3-phosphate O-acyltransferase (rxn10209_c0), EC 2.3.1.15
   Glycerol-3-phosphate + fa4coa => CoA + 1-anteisopentadecanoyl-sn-glycerol 3-phosphate  (cytosol)
   Genes: SGO_RS06120 and SGO_RS00155

46. anteisopentadecanoyl-1-acylglycerol-3-phosphate O-acyltransferase (rxn10218_c0), EC 2.3.1.51
   fa4coa + 1-anteisopentadecanoyl-sn-glycerol 3-phosphate => CoA + H+ + 1,2-dianteisopentadecanoyl-sn-glycerol 3-phosphate  (cytosol)
   Genes: SGO_RS07860

47. anteisopentadecanoyl-phosphatidate cytidylyltransferase (rxn10224_c0), EC 2.7.7.41
   CTP + 1,2-dianteisopentadecanoyl-sn-glycerol 3-phosphate <=> PPi + H+ + CDP-1,2-dianteisopentadecanoylglycerol  (cytosol)
   Genes: SGO_RS09075

48. anteisopentadecanoyl-CDPdiacylglycerol-serine O-phosphatidyltransferase (rxn10230_c0), EC 2.7.8.8
   L-Serine + CDP-1,2-dianteisopentadecanoylglycerol => CMP + 2 H+ + Dianteisopentadecanoylphosphatidylserine  (cytosol)
   Genes: SGO_RS04585

49. anteisopentadecanoyl-phosphatidylserine decarboxylase (rxn10236_c0), EC 4.1.1.65
   2 H+ + Dianteisopentadecanoylphosphatidylserine <=> CO2 + Dianteisopentadecanoylphosphatidylethanolamine  (cytosol)
   Genes: SGO_RS04590

50. anteisopentadecanoyl-CDPdiacylglycerol:sn-glycerol-3-phosphate 3-phosphatidyltransferase (rxn10263_c0), EC 2.7.8.5
   Glycerol-3-phosphate + CDP-1,2-dianteisopentadecanoylglycerol <=> CMP + Dianteisopentadecanoylphosphatidylglycerophosphate  (cytosol)
   Genes: SGO_RS00070

51. anteisopentadecanoyl-Phosphatidylglycerophosphate phosphohydrolase (rxn10269_c0), EC 3.1.3.27
   H2O + Dianteisopentadecanoylphosphatidylglycerophosphate => Phosphate + H+ + Dianteisopentadecanoylphosphatidylglycerol  (cytosol)
   Genes: SGO_RS07590

52. anteisopentadecanoyl-Diacylglycerol kinase (rxn10257_c0), EC 2.7.1.107
   ATP + 1,2-Dianteisopentadecanoyl-sn-glycerol <=> ADP + 1,2-dianteisopentadecanoyl-sn-glycerol 3-phosphate  (cytosol)
   Genes: SGO_RS03505

53. 12-methyl-tridecanoyl-ACP:[acyl-carrier-protein] transferase (rxn05455_c0), EC 2.3.1.0
   CoA + 2 H+ + 12-methyl-tridecanoyl-ACP <=> fa1coa + ACP  (cytosol)
   Genes: SGO_RS08310

54. isotetradecanoyl-1-acylglycerol-3-phosphate O-acyltransferase (rxn10216_c0), EC 2.3.1.51
   fa1coa + 1-isotetradecanoyl-sn-glycerol 3-phosphate => CoA + H+ + 1,2-diisotetradecanoyl-sn-glycerol 3-phosphate  (cytosol)
   Genes: SGO_RS07860

55. isotetradecanoyl-phosphatidate cytidylyltransferase (rxn10222_c0), EC 2.7.7.41
   CTP + 1,2-diisotetradecanoyl-sn-glycerol 3-phosphate <=> PPi + H+ + CDP-1,2-diisotetradecanoylglycerol  (cytosol)
   Genes: SGO_RS09075

56. isotetradecanoyl-CDPdiacylglycerol-serine O-phosphatidyltransferase (rxn10228_c0), EC 2.7.8.8
   L-Serine + CDP-1,2-diisotetradecanoylglycerol => CMP + 2 H+ + Diisotetradecanoylphosphatidylserine  (cytosol)
   Genes: SGO_RS04585

57. isotetradecanoyl-phosphatidylserine decarboxylase (rxn10234_c0), EC 4.1.1.65
   2 H+ + Diisotetradecanoylphosphatidylserine <=> CO2 + Diisotetradecanoylphosphatidylethanolamine  (cytosol)
   Genes: SGO_RS04590

58. isotetradecanoyl-CDPdiacylglycerol:sn-glycerol-3-phosphate 3-phosphatidyltransferase (rxn10261_c0), EC 2.7.8.5
   Glycerol-3-phosphate + CDP-1,2-diisotetradecanoylglycerol <=> CMP + Diisotetradecanoylphosphatidylglycerophosphate  (cytosol)
   Genes: SGO_RS00070

59. isotetradecanoyl-Phosphatidylglycerophosphate phosphohydrolase (rxn10267_c0), EC 3.1.3.27
   H2O + Diisotetradecanoylphosphatidylglycerophosphate => Phosphate + H+ + Diisotetradecanoylphosphatidylglycerol  (cytosol)
   Genes: SGO_RS07590

60. isotetradecanoyl-Diacylglycerol kinase (rxn10255_c0), EC 2.7.1.107
   ATP + 1,2-Diisotetradecanoyl-sn-glycerol <=> ADP + 1,2-diisotetradecanoyl-sn-glycerol 3-phosphate  (cytosol)
   Genes: SGO_RS03505

61. isotetradecanoyl-glycerol-3-phosphate O-acyltransferase (rxn10207_c0), EC 2.3.1.15
   Glycerol-3-phosphate + fa1coa => CoA + 1-isotetradecanoyl-sn-glycerol 3-phosphate  (cytosol)
   Genes: SGO_RS06120 and SGO_RS00155

62. 15-methyl-hexa-decanoyl-ACP:[acyl-carrier-protein] transferase (rxn05454_c0), EC 2.3.1.0
   CoA + 2 H+ + 15-methyl-hexa-decanoyl-ACP <=> fa11coa + ACP  (cytosol)
   Genes: SGO_RS08310

63. isoheptadecanoyl-glycerol-3-phosphate O-acyltransferase (rxn10205_c0), EC 2.3.1.15
   Glycerol-3-phosphate + fa11coa => CoA + 1-isoheptadecanoyl-sn-glycerol 3-phosphate  (cytosol)
   Genes: SGO_RS06120 and SGO_RS00155

64. isoheptadecanoyl-1-acylglycerol-3-phosphate O-acyltransferase (rxn10214_c0), EC 2.3.1.51
   fa11coa + 1-isoheptadecanoyl-sn-glycerol 3-phosphate => CoA + H+ + 1,2-diisoheptadecanoyl-sn-glycerol 3-phosphate  (cytosol)
   Genes: SGO_RS07860

65. isoheptadecanoyl-Diacylglycerol kinase (rxn10253_c0), EC 2.7.1.107
   ATP + 1,2-Diisoheptadecanoyl-sn-glycerol <=> ADP + 1,2-diisoheptadecanoyl-sn-glycerol 3-phosphate  (cytosol)
   Genes: SGO_RS03505

66. isoheptadecanoyl-phosphatidate cytidylyltransferase (rxn10220_c0), EC 2.7.7.41
   CTP + 1,2-diisoheptadecanoyl-sn-glycerol 3-phosphate <=> PPi + H+ + CDP-1,2-diisoheptadecanoylglycerol  (cytosol)
   Genes: SGO_RS09075

67. isoheptadecanoyl-CDPdiacylglycerol-serine O-phosphatidyltransferase (rxn10226_c0), EC 2.7.8.8
   L-Serine + CDP-1,2-diisoheptadecanoylglycerol => CMP + 2 H+ + Diisoheptadecanoylphosphatidylserine  (cytosol)
   Genes: SGO_RS04585

68. isoheptadecanoyl-phosphatidylserine decarboxylase (rxn10232_c0), EC 4.1.1.65
   2 H+ + Diisoheptadecanoylphosphatidylserine <=> CO2 + Diisoheptadecanoylphosphatidylethanolamine  (cytosol)
   Genes: SGO_RS04590

69. isoheptadecanoyl-CDPdiacylglycerol:sn-glycerol-3-phosphate 3-phosphatidyltransferase (rxn10259_c0), EC 2.7.8.5
   Glycerol-3-phosphate + CDP-1,2-diisoheptadecanoylglycerol <=> CMP + Diisoheptadecanoylphosphatidylglycerophosphate  (cytosol)
   Genes: SGO_RS00070

70. isoheptadecanoyl-Phosphatidylglycerophosphate phosphohydrolase (rxn10265_c0), EC 3.1.3.27
   H2O + Diisoheptadecanoylphosphatidylglycerophosphate => Phosphate + H+ + Diisoheptadecanoylphosphatidylglycerol  (cytosol)
   Genes: SGO_RS07590

71. 14-methyl-pentadecanoyl-ACP:[acyl-carrier-protein] transferase (rxn05456_c0), EC 2.3.1.0
   CoA + 2 H+ + 14-methyl-pentadecanoyl-ACP <=> fa6coa + ACP  (cytosol)
   Genes: SGO_RS08310

72. isohexadecanoyl-1-acylglycerol-3-phosphate O-acyltransferase (rxn10219_c0), EC 2.3.1.51
   fa6coa + 1-isohexadecanoyl-sn-glycerol 3-phosphate => CoA + H+ + 1,2-diisohexadecanoyl-sn-glycerol 3-phosphate  (cytosol)
   Genes: SGO_RS07860

73. isohexadecanoyl-phosphatidate cytidylyltransferase (rxn10225_c0), EC 2.7.7.41
   CTP + 1,2-diisohexadecanoyl-sn-glycerol 3-phosphate <=> PPi + H+ + CDP-1,2-diisohexadecanoylglycerol  (cytosol)
   Genes: SGO_RS09075

74. isohexadecanoyl-CDPdiacylglycerol-serine O-phosphatidyltransferase (rxn10231_c0), EC 2.7.8.8
   L-Serine + CDP-1,2-diisohexadecanoylglycerol => CMP + 2 H+ + Diisohexadecanoylphosphatidylserine  (cytosol)
   Genes: SGO_RS04585

75. isohexadecanoyl-phosphatidylserine decarboxylase (rxn10237_c0), EC 4.1.1.65
   2 H+ + Diisohexadecanoylphosphatidylserine <=> CO2 + Diisohexadecanoylphosphatidylethanolamine  (cytosol)
   Genes: SGO_RS04590

76. isohexadecanoyl-CDPdiacylglycerol:sn-glycerol-3-phosphate 3-phosphatidyltransferase (rxn10264_c0), EC 2.7.8.5
   Glycerol-3-phosphate + CDP-1,2-diisohexadecanoylglycerol <=> CMP + Diisohexadecanoylphosphatidylglycerophosphate  (cytosol)
   Genes: SGO_RS00070

77. isohexadecanoyl-Phosphatidylglycerophosphate phosphohydrolase (rxn10270_c0), EC 3.1.3.27
   H2O + Diisohexadecanoylphosphatidylglycerophosphate => Phosphate + H+ + Diisohexadecanoylphosphatidylglycerol  (cytosol)
   Genes: SGO_RS07590

78. isohexadecanoyl-Diacylglycerol kinase (rxn10258_c0), EC 2.7.1.107
   ATP + 1,2-Diisohexadecanoyl-sn-glycerol <=> ADP + 1,2-diisohexadecanoyl-sn-glycerol 3-phosphate  (cytosol)
   Genes: SGO_RS03505

79. isohexadecanoyl-glycerol-3-phosphate O-acyltransferase (rxn10210_c0), EC 2.3.1.15
   Glycerol-3-phosphate + fa6coa => CoA + 1-isohexadecanoyl-sn-glycerol 3-phosphate  (cytosol)
   Genes: SGO_RS06120 and SGO_RS00155

80. 3-methylbutanoyl-CoA:[acyl-carrier-protein] transferase (rxn05383_c0), EC 2.3.1.0
   Isovaleryl-CoA + ACP <=> CoA + H+ + isovaleryl-ACP  (cytosol)
   Genes: SGO_RS08310

81. 3-methylbutanoyl-ACP:malonyl-[acyl-carrier-protein] C-acyltransferase (decarboxylating) (rxn05384_c0), EC 2.3.1.0
   Malonyl-acyl-carrierprotein- + isovaleryl-ACP => CO2 + ACP + 5-methyl-3-oxo-hexanoyl-ACP  (cytosol)
   Genes: SGO_RS08325 and SGO_RS08300

82. 5-methyl-3-oxo-hexanoyl-ACP:NADP+ oxidoreductase (rxn05385_c0), EC 1.1.1.0
   NADPH + H+ + 5-methyl-3-oxo-hexanoyl-ACP <=> NADP + 5-methyl-3-hydroxy-hexanoyl-ACP  (cytosol)
   Genes: SGO_RS08305

83. 5-methyl-3-hydroxy-hexanoyl-ACP hydro-lyase (rxn05386_c0), EC 4.2.1.0
   5-methyl-3-hydroxy-hexanoyl-ACP => H2O + 5-methyl-trans-hex-2-enoyl-ACP  (cytosol)

84. 5-methyl-trans-hex-2-enoyl-ACP:NAD+ oxidoreductase (A-specific) (rxn05439_c0), EC 1.3.1.0
   NADH + H+ + 5-methyl-trans-hex-2-enoyl-ACP => NAD + 5-methyl-hexanoyl-ACP  (cytosol)

85. 5-methyl-hexanoyl-ACP:malonyl-[acyl-carrier-protein] C-acyltransferase (decarboxylating) (rxn05388_c0), EC 2.3.1.0
   Malonyl-acyl-carrierprotein- + 5-methyl-hexanoyl-ACP => CO2 + ACP + 7-methyl-3-oxo-octanoyl-ACP  (cytosol)
   Genes: SGO_RS08325 and SGO_RS08300

86. 7-methyl-3-oxo-octanoyl-ACP:NADP+ oxidoreductase (rxn05389_c0), EC 1.1.1.0
   NADPH + H+ + 7-methyl-3-oxo-octanoyl-ACP <=> NADP + 7-methyl-3-hydroxy-octanoyl-ACP  (cytosol)
   Genes: SGO_RS08305

87. 7-methyl-3-hydroxy-octanoyl-ACP hydro-lyase (rxn05390_c0), EC 4.2.1.0
   7-methyl-3-hydroxy-octanoyl-ACP => H2O + 7-methyl-trans-oct-2-enoyl-ACP  (cytosol)

88. 7-methyl-trans-oct-2-enoyl-ACP:NAD+ oxidoreductase (A-specific) (rxn05440_c0), EC 1.3.1.0
   NADH + H+ + 7-methyl-trans-oct-2-enoyl-ACP => NAD + 7-methyl-octanoyl-ACP  (cytosol)

89. 7-methyl-octanoyl-ACP:malonyl-[acyl-carrier-protein] C-acyltransferase (decarboxylating) (rxn05392_c0), EC 2.3.1.0
   Malonyl-acyl-carrierprotein- + 7-methyl-octanoyl-ACP => CO2 + ACP + 9-methyl-3-oxo-decanoyl-ACP  (cytosol)
   Genes: SGO_RS08325 and SGO_RS08300

90. 9-methyl-3-oxo-decanoyl-ACP:NADP+ oxidoreductase (rxn05393_c0), EC 1.1.1.0
   NADPH + H+ + 9-methyl-3-oxo-decanoyl-ACP <=> NADP + 9-methyl-3-hydroxy-decanoyl-ACP  (cytosol)
   Genes: SGO_RS08305

91. 9-methyl-3-hydroxy-decanoyl-ACP hydro-lyase (rxn05394_c0), EC 4.2.1.0
   9-methyl-3-hydroxy-decanoyl-ACP => H2O + 9-methyl-trans-dec-2-enoyl-ACP  (cytosol)

92. 9-methyl-trans-dec-2-enoyl-ACP:NAD+ oxidoreductase (A-specific) (rxn05441_c0), EC 1.3.1.0
   NADH + H+ + 9-methyl-trans-dec-2-enoyl-ACP => NAD + 9-methyl-decanoyl-ACP  (cytosol)

93. 9-methyl-decanoyl-ACP:malonyl-[acyl-carrier-protein] C-acyltransferase (decarboxylating) (rxn05396_c0), EC 2.3.1.0
   Malonyl-acyl-carrierprotein- + 9-methyl-decanoyl-ACP => CO2 + ACP + 11-methyl-3-oxo-dodecanoyl-ACP  (cytosol)
   Genes: SGO_RS08300 and SGO_RS08325

94. 11-methyl-3-oxo-dodecanoyl-ACP:NADP+ oxidoreductase (rxn05397_c0), EC 1.1.1.0
   NADPH + H+ + 11-methyl-3-oxo-dodecanoyl-ACP <=> NADP + 11-methyl-3-hydroxy-dodecanoyl-ACP  (cytosol)
   Genes: SGO_RS08305

95. 11-methyl-3-hydroxy-dodecanoyl-ACP hydro-lyase (rxn05398_c0), EC 4.2.1.0
   11-methyl-3-hydroxy-dodecanoyl-ACP => H2O + 11-methyl-trans-dodec-2-enoyl-ACP  (cytosol)

96. 11-methyl-trans-dodec-2-enoyl-ACP:NAD+ oxidoreductase (A-specific) (rxn05442_c0), EC 1.3.1.0
   NADH + H+ + 11-methyl-trans-dodec-2-enoyl-ACP => NAD + 11-methyl-dodecanoyl-ACP  (cytosol)

97. 11-methyl-dodecanoyl-ACP:malonyl-[acyl-carrier-protein] C-acyltransferase (decarboxylating) (rxn05400_c0), EC 2.3.1.0
   Malonyl-acyl-carrierprotein- + 11-methyl-dodecanoyl-ACP => CO2 + ACP + 13-methyl-3-oxo-tetra-decanoyl-ACP  (cytosol)
   Genes: SGO_RS08325 and SGO_RS08300

98. 13-methyl-3-oxo-tetra-decanoyl-ACP:NADP+ oxidoreductase (rxn05401_c0), EC 1.1.1.0
   NADPH + H+ + 13-methyl-3-oxo-tetra-decanoyl-ACP <=> NADP + 13-methyl-3-hydroxy-tetra-decanoyl-ACP  (cytosol)
   Genes: SGO_RS08305

99. 13-methyl-3-hydroxy-tetra-decanoyl-ACP hydro-lyase (rxn05402_c0), EC 4.2.1.0
   13-methyl-3-hydroxy-tetra-decanoyl-ACP => H2O + 13-methyl-trans-tetra-dec-2-enoyl-ACP  (cytosol)

100. 13-methyl-trans-tetra-dec-2-enoyl-ACP:NAD+ oxidoreductase (A-specific) (rxn05443_c0), EC 1.3.1.0
   NADH + H+ + 13-methyl-trans-tetra-dec-2-enoyl-ACP => NAD + 13-methyl-tetra-decanoyl-ACP  (cytosol)

101. 13-methyl-tetra-decanoyl-ACP:malonyl-[acyl-carrier-protein] C-acyltransferase (decarboxylating) (rxn05404_c0), EC 2.3.1.0
   Malonyl-acyl-carrierprotein- + 13-methyl-tetra-decanoyl-ACP => CO2 + ACP + 15-methyl-3-oxo-hexa-decanoyl-ACP  (cytosol)
   Genes: SGO_RS08300 and SGO_RS08325

102. 15-methyl-3-oxo-hexa-decanoyl-ACP:NADP+ oxidoreductase (rxn05405_c0), EC 1.1.1.0
   NADPH + H+ + 15-methyl-3-oxo-hexa-decanoyl-ACP <=> NADP + 15-methyl-3-hydroxy-hexa-decanoyl-ACP  (cytosol)
   Genes: SGO_RS08305

103. 15-methyl-3-hydroxy-hexa-decanoyl-ACP hydro-lyase (rxn05406_c0), EC 4.2.1.0
   15-methyl-3-hydroxy-hexa-decanoyl-ACP => H2O + 15-methyl-trans-hexa-dec-2-enoyl-ACP  (cytosol)

104. 15-methyl-trans-hexa-dec-2-enoyl-ACP:NAD+ oxidoreductase (A-specific) (rxn05444_c0), EC 1.3.1.0
   NADH + H+ + 15-methyl-trans-hexa-dec-2-enoyl-ACP => NAD + 15-methyl-hexa-decanoyl-ACP  (cytosol)

105. 4-methyl-3-oxo-pentanoyl-ACP:NADP+ oxidoreductase (rxn05410_c0), EC 1.1.1.0
   NADPH + H+ + 4-methyl-3-oxo-pentanoyl-ACP <=> NADP + 4-methyl-3-hydroxy-pentanoyl-ACP  (cytosol)
   Genes: SGO_RS08305

106. 4-methyl-3-oxo-hexanoyl-ACP:NADP+ oxidoreductase (rxn05360_c0), EC 1.1.1.0
   NADPH + H+ + 4-methyl-3-oxo-hexanoyl-ACP <=> NADP + 4-methyl-3-hydroxy-hexanoyl-ACP  (cytosol)
   Genes: SGO_RS08305

107. 4-methyl-3-hydroxy-hexanoyl-ACP hydro-lyase (rxn05361_c0), EC 4.2.1.0
   4-methyl-3-hydroxy-hexanoyl-ACP => H2O + 4-methyl-trans-hex-2-enoyl-ACP  (cytosol)

108. 4-methyl-trans-hex-2-enoyl-ACP:NAD+ oxidoreductase (A-specific) (rxn05433_c0), EC 1.3.1.0
   NADH + H+ + 4-methyl-trans-hex-2-enoyl-ACP => NAD + 4-methyl-hexanoyl-ACP  (cytosol)

109. 4-methyl-hexanoyl-ACP:malonyl-[acyl-carrier-protein] C-acyltransferase (decarboxylating) (rxn05363_c0), EC 2.3.1.0
   Malonyl-acyl-carrierprotein- + 4-methyl-hexanoyl-ACP => CO2 + ACP + 6-methyl-3-oxo-octanoyl-ACP  (cytosol)
   Genes: SGO_RS08325 and SGO_RS08300

110. 6-methyl-3-oxo-octanoyl-ACP:NADP+ oxidoreductase (rxn05364_c0), EC 1.1.1.0
   NADPH + H+ + 6-methyl-3-oxo-octanoyl-ACP <=> NADP + 6-methyl-3-hydroxy-octanoyl-ACP  (cytosol)
   Genes: SGO_RS08305

111. 6-methyl-3-hydroxy-octanoyl-ACP hydro-lyase (rxn05365_c0), EC 4.2.1.0
   6-methyl-3-hydroxy-octanoyl-ACP => H2O + 6-methyl-trans-oct-2-enoyl-ACP  (cytosol)